Pathway: Arginine biosynthesis - Klebsiella pneumoniae subsp. pneumoniae HS11286
KEGG pathway kpm00220
Organism: Klebsiella pneumoniae subsp. pneumoniae HS11286 (Prokaryotes > Bacteria > Enterobacteria > Klebsiella)
Projected from a reference pathway through KEGG orthologs, so not all of it need apply to this organism.
Class: Metabolism > Amino acid metabolism

## Ornithine biosynthesis, glutamate => ornithine (module M00028, complete in this genome)
Step 1: L-Glutamate => N-Acetyl-L-glutamate. Acetyl-CoA + L-Glutamate <=> CoA + N-Acetyl-L-glutamate (R00259, EC 2.3.1.1). Catalysed by amino-acid N-acetyltransferase: KPHS_42890.
Step 2: N-Acetyl-L-glutamate => N-Acetyl-L-glutamate 5-phosphate. ATP + N-Acetyl-L-glutamate <=> ADP + N-Acetyl-L-glutamate 5-phosphate (R02649, EC 2.7.2.8). Catalysed by acetylglutamate kinase: KPHS_01010.
Step 3: N-Acetyl-L-glutamate 5-phosphate => N-Acetyl-L-glutamate 5-semialdehyde. N-Acetyl-L-glutamate 5-semialdehyde + Orthophosphate + NADP+ <=> N-Acetyl-L-glutamate 5-phosphate + NADPH + H+ (R03443, EC 1.2.1.38). Catalysed by N-acetyl-gamma-glutamyl-phosphate reductase: KPHS_01000.
Step 4: N-Acetyl-L-glutamate 5-semialdehyde => N-Acetylornithine. N-Acetylornithine + 2-Oxoglutarate <=> N-Acetyl-L-glutamate 5-semialdehyde + L-Glutamate (R02283, EC 2.6.1.11). Catalysed by acetylornithine/N-succinyldiaminopimelate aminotransferase: KPHS_48960.
Step 5: N-Acetylornithine => L-Ornithine. N-Acetylornithine + H2O <=> Acetate + L-Ornithine (R00669, EC 3.5.1.16). Catalysed by acetylornithine deacetylase: KPHS_00990.

## Arginine biosynthesis, ornithine => arginine (module M00844, complete in this genome)
Step 1: Carbamoyl phosphate + L-Ornithine => L-Citrulline. Carbamoyl phosphate + L-Ornithine <=> Orthophosphate + L-Citrulline (R01398, EC 2.1.3.3). Catalysed by ornithine carbamoyltransferase: KPHS_05120.
Step 2: L-Citrulline + L-Aspartate => N-(L-Arginino)succinate. ATP + L-Citrulline + L-Aspartate <=> AMP + Diphosphate + N-(L-Arginino)succinate (R01954, EC 6.3.4.5). Catalysed by argininosuccinate synthase: KPHS_47190.
Step 3: N-(L-Arginino)succinate => L-Arginine + Fumarate. N-(L-Arginino)succinate <=> Fumarate + L-Arginine (R01086, EC 4.3.2.1). Catalysed by argininosuccinate lyase: KPHS_01020.

## Ornithine-ammonia cycle (module M00978, partly present)
Step 1: Ammonia => L-Glutamine. ATP + L-Glutamate + Ammonia <=> ADP + Orthophosphate + L-Glutamine (R00253, EC 6.3.1.2). Catalysed by glutamine synthetase: KPHS_00270.
Step 2: L-Glutamine => Carbamoyl phosphate. 2 ATP + L-Glutamine + HCO3- + H2O <=> 2 ADP + Orthophosphate + L-Glutamate + Carbamoyl phosphate (R00575, EC 6.3.5.5). Catalysed by carbamoyl-phosphate synthase large subunit: KPHS_07530; carbamoyl-phosphate synthase small subunit: KPHS_07520.
Step 3: Carbamoyl phosphate => L-Citrulline. Reaction R01398 (KPHS_05120), as in step 1 of module M00844.
Step 4: L-Citrulline => N-(L-Arginino)succinate. Reaction R01954 (KPHS_47190), as in step 2 of module M00844.
Step 5: N-(L-Arginino)succinate => L-Arginine. Reaction R01086 (KPHS_01020), as in step 3 of module M00844.
Step 6: L-Arginine => CO2 + Ammonia. Reaction R13308. No gene is listed for this step.

## Further reactions
* N-Acetyl-L-citrulline => L-Citrulline. N-Acetyl-L-citrulline + H2O <=> Acetate + L-Citrulline (R09107, EC 3.5.1.16). Catalysed by acetylornithine deacetylase: KPHS_00990.
* L-Glutamate <=> Ammonia. L-Glutamate + NAD+ + H2O <=> 2-Oxoglutarate + Ammonia + NADH + H+ (R00243, EC 1.4.1.3). Catalysed by glutamate dehydrogenase (NAD(P)+): KPHS_23930.
* L-Glutamate <=> Ammonia. L-Glutamate + NADP+ + H2O <=> 2-Oxoglutarate + Ammonia + NADPH + H+ (R00248, EC 1.4.1.3, 1.4.1.4). Catalysed by glutamate dehydrogenase (NAD(P)+): KPHS_23930; glutamate dehydrogenase (NADP+): KPHS_21050.
* L-Glutamine => Ammonia. L-Glutamine + H2O <=> L-Glutamate + Ammonia (R00256, EC 3.5.1.2, 6.3.5.5). Catalysed by glutaminase: KPHS_25660; carbamoyl-phosphate synthase large subunit: KPHS_07530; carbamoyl-phosphate synthase small subunit: KPHS_07520.
* Urea => Ammonia + HCO3-. Urea + 2 H2O <=> HCO3- + 2 Ammonia (R13420, EC 3.5.1.5). Catalysed by urease subunit alpha: KPHS_45980; urease subunit beta: KPHS_45970; urease subunit gamma: KPHS_45960.
* 2-Oxoglutarate => L-Glutamate. L-Alanine + 2-Oxoglutarate <=> Pyruvate + L-Glutamate (R00258, EC 2.6.1.2). Catalysed by alanine-synthesizing transaminase: KPHS_37480.
* 2-Oxoglutarate => L-Glutamate. L-Aspartate + 2-Oxoglutarate <=> Oxaloacetate + L-Glutamate (R00355, EC 2.6.1.1). Catalysed by aspartate aminotransferase: KPHS_18360.

## Modules complete in this genome
* Ornithine biosynthesis, glutamate => ornithine (M00028)
* Arginine biosynthesis, ornithine => arginine (M00844)
